One subsystem of AGORA2 Acinetobacter baumannii AB TG27343, a genome-scale metabolic model of Acinetobacter baumannii AB TG27343, version 2.01: 307 reactions (part 1 of 2).

1. 2-Hydroxyphenylacetate diffusion extracellular to periplasm
   2-Hydroxyphenylacetate [extracellular space] <-> 2-Hydroxyphenylacetate [periplasm]

2. 2-Hydroxyphenylacetate transport in via proton symport reversible, periplasmatic
   2-Hydroxyphenylacetate [periplasm] + H+ [periplasm] <-> 2-Hydroxyphenylacetate [cytosol] + H+ [cytosol]

3. 4-Aminobutanoate diffusion extracellular to periplasm
   4-Aminobutanoate [extracellular space] <-> 4-Aminobutanoate [periplasm]

4. Transport of 4-Aminobutyrate  via Proton Symport, Reversible, periplasmatic
   4-Aminobutanoate [periplasm] + H+ [periplasm] <-> 4-Aminobutanoate [cytosol] + H+ [cytosol]

5. 4-hydroxyphenylacetate diffusion extracellular to periplasm
   4-hydroxyphenylacetate [extracellular space] <-> 4-hydroxyphenylacetate [periplasm]

6. hydroxyphenylacetate transport in via proton symporter, periplasmatic
   4-hydroxyphenylacetate [periplasm] + H+ [periplasm] <-> 4-hydroxyphenylacetate [cytosol] + H+ [cytosol]

7. 7-Aminoclonazepam diffusion extracellular to periplasm
   7-Aminoclonazepam [extracellular space] <-> 7-Aminoclonazepam [periplasm]

8. 7-Aminoclonazepam transport, reversible, hypothetical reaction, periplasmatic
   7-Aminoclonazepam [periplasm] <-> 7-Aminoclonazepam [cytosol]

9. acetoacetate diffusion extracellular to periplasm
   Acetoacetate [extracellular space] <-> Acetoacetate [periplasm]

10. Acetoacetate Transport via Proton Symport, periplasmatic
   Acetoacetate [periplasm] + H+ [periplasm] <-> Acetoacetate [cytosol] + H+ [cytosol]

11. acetaldehyde diffusion extracellular to periplasm
   Acetaldehyde [extracellular space] <-> Acetaldehyde [periplasm]

12. Acetaldehyde Reversible Transport, periplasmatic
   Acetaldehyde [periplasm] <-> Acetaldehyde [cytosol]

13. N-acetyl-D-glucosamine diffusion extracellular to periplasm
   N-acetyl-D-glucosamine [extracellular space] <-> N-acetyl-D-glucosamine [periplasm]

14. N-Acetyl-D-glucosamine transport via PEP:Pyr PTS, periplasmatic
   N-acetyl-D-glucosamine [periplasm] + Phosphoenolpyruvate [cytosol] -> N-acetyl-D-glucosamine 6-phosphate(2-) [cytosol] + Pyruvate [cytosol]

15. acetate diffusion extracellular to periplasm
   Acetate [extracellular space] <-> Acetate [periplasm]

16. acetate transporter, periplasmatic
   Acetate [periplasm] <-> Acetate [cytosol]

17. Adenine diffusion extracellular to periplasm
   Adenine [extracellular space] <-> Adenine [periplasm]

18. Adenosylcobalamin diffusion extracellular to periplasm
   Adenosylcobalamin [extracellular space] <-> Adenosylcobalamin [periplasm]

19. Adenosylcobalamin transport via ABC system, periplasmatic
   Adenosylcobalamin [periplasm] + ATP [cytosol] + H2O [cytosol] -> Adenosylcobalamin [cytosol] + ADP [cytosol] + H+ [cytosol] + phosphate [cytosol]

20. 2-Oxoglutarate diffusion extracellular to periplasm
   2-Oxoglutarate [extracellular space] <-> 2-Oxoglutarate [periplasm]

21. 2-oxoglutarate reversible transport via symport, periplasmatic
   2-Oxoglutarate [periplasm] + H+ [periplasm] <-> 2-Oxoglutarate [cytosol] + H+ [cytosol]

22. L-alanyl-L-aspartate diffusion extracellular to periplasm
   L-alanyl-L-aspartate [extracellular space] <-> L-alanyl-L-aspartate [periplasm]

23. L-alanyl-L-aspartate transport via ABC system, periplasmatic
   L-alanyl-L-aspartate [periplasm] + ATP [cytosol] + H2O [cytosol] -> ADP [cytosol] + L-alanyl-L-aspartate [cytosol] + H+ [cytosol] + phosphate [cytosol]

24. L-alanyl-L-glutamine diffusion extracellular to periplasm
   L-alanyl-L-glutamine [extracellular space] <-> L-alanyl-L-glutamine [periplasm]

25. L-alanyl-L-glutamine transport via ABC system, periplasmatic
   L-alanyl-L-glutamine [periplasm] + ATP [cytosol] + H2O [cytosol] -> ADP [cytosol] + L-alanyl-L-glutamine [cytosol] + H+ [cytosol] + phosphate [cytosol]

26. L-alanyl-L-glutamate diffusion extracellular to periplasm
   L-alanyl-L-glutamate [extracellular space] <-> L-alanyl-L-glutamate [periplasm]

27. L-alanyl-L-glutamate transport via ABC system, periplasmatic
   L-alanyl-L-glutamate [periplasm] + ATP [cytosol] + H2O [cytosol] -> ADP [cytosol] + L-alanyl-L-glutamate [cytosol] + H+ [cytosol] + phosphate [cytosol]

28. L-alanylglycine diffusion extracellular to periplasm
   L-alanylglycine [extracellular space] <-> L-alanylglycine [periplasm]

29. L-alanylglycine transport via ABC system, periplasmatic
   L-alanylglycine [periplasm] + ATP [cytosol] + H2O [cytosol] -> ADP [cytosol] + L-alanylglycine [cytosol] + H+ [cytosol] + phosphate [cytosol]

30. L-alanyl-L-histidine diffusion extracellular to periplasm
   L-alanyl-L-histidine [extracellular space] <-> L-alanyl-L-histidine [periplasm]

31. L-alanyl-L-histidine transport via ABC system, periplasmatic
   L-alanyl-L-histidine [periplasm] + ATP [cytosol] + H2O [cytosol] -> ADP [cytosol] + L-alanyl-L-histidine [cytosol] + H+ [cytosol] + phosphate [cytosol]

32. L-alanyl-L-leucine diffusion extracellular to periplasm
   L-alanyl-L-leucine [extracellular space] <-> L-alanyl-L-leucine [periplasm]

33. L-alanyl-L-leucine transport via ABC system, periplasmatic
   L-alanyl-L-leucine [periplasm] + ATP [cytosol] + H2O [cytosol] -> ADP [cytosol] + L-alanyl-L-leucine [cytosol] + H+ [cytosol] + phosphate [cytosol]

34. L-alanyl-L-threonine diffusion extracellular to periplasm
   L-alanyl-L-threonine [extracellular space] <-> L-alanyl-L-threonine [periplasm]

35. L-alanyl-L-threonine transport via ABC system, periplasmatic
   L-alanyl-L-threonine [periplasm] + ATP [cytosol] + H2O [cytosol] -> ADP [cytosol] + L-alanyl-L-threonine [cytosol] + H+ [cytosol] + phosphate [cytosol]

36. D-alanine diffusion extracellular to periplasm
   D-alanine [extracellular space] <-> D-alanine [periplasm]

37. D-Alanine Transport via Proton Symport, periplasmatic
   D-alanine [periplasm] + H+ [periplasm] <-> D-alanine [cytosol] + H+ [cytosol]

38. L-alanine diffusion extracellular to periplasm
   L-alanine [extracellular space] <-> L-alanine [periplasm]

39. Transport of Alanine via Pat4, periplasmatic
   L-alanine [periplasm] <-> L-alanine [cytosol]

40. L-alanine transport in via proton symport, periplasmatic
   L-alanine [periplasm] + H+ [periplasm] -> L-alanine [cytosol] + H+ [cytosol]

41. Alanine-Sodium Symporter, periplasmatic
   L-alanine [periplasm] + Sodium [periplasm] -> L-alanine [cytosol] + Sodium [cytosol]

42. Allantoin diffusion extracellular to periplasm
   Allantoin [extracellular space] <-> Allantoin [periplasm]

43. Allatoin transport in via proton symport, periplasmatic
   Allantoin [periplasm] + H+ [periplasm] <-> Allantoin [cytosol] + H+ [cytosol]

44. 7-Amino Nitrozepam diffusion extracellular to periplasm
   7-Amino Nitrozepam [extracellular space] <-> 7-Amino Nitrozepam [periplasm]

45. 7-Amino Nitrozepam transport, reversible, hypothetical reaction, periplasmatic
   7-Amino Nitrozepam [periplasm] <-> 7-Amino Nitrozepam [cytosol]

46. Arbutin diffusion extracellular to periplasm
   Arbutin [extracellular space] <-> Arbutin [periplasm]

47. arbutin transport via PEP:Pyr PTS, periplasmatic
   Arbutin [periplasm] + Phosphoenolpyruvate [cytosol] -> Arbutin 6-phosphate [cytosol] + Pyruvate [cytosol]

48. L-arginine diffusion extracellular to periplasm
   L-arginine [extracellular space] <-> L-arginine [periplasm]

49. L arginine transport in via proton symport, periplasmatic
   L-arginine [periplasm] + H+ [periplasm] -> L-arginine [cytosol] + H+ [cytosol]

50. Y+Lat2 Utilized Transport, periplasmatic
   L-arginine [periplasm] + Ornithine [cytosol] <-> L-arginine [cytosol] + Ornithine [periplasm]

51. ornithine transport via ABC system, periplasmatic, EC 3.6.3.21
   ATP [cytosol] + H2O [cytosol] + Ornithine [periplasm] -> ADP [cytosol] + H+ [cytosol] + Ornithine [cytosol] + phosphate [cytosol]

52. Ornithine diffusion extracellular to periplasm
   Ornithine [extracellular space] <-> Ornithine [periplasm]

53. L-aspartate diffusion extracellular to periplasm
   L-aspartate [extracellular space] <-> L-aspartate [periplasm]

54. L-aspartate transport via ABC system, periplasmatic, EC 3.6.3.21
   L-aspartate [periplasm] + ATP [cytosol] + H2O [cytosol] -> ADP [cytosol] + L-aspartate [cytosol] + H+ [cytosol] + phosphate [cytosol]

55. L-aspartate reversible transport via proton symport, periplasmatic
   L-aspartate [periplasm] + H+ [periplasm] <-> L-aspartate [cytosol] + H+ [cytosol]

56. Aspartate transport via proton symport (2 H) irreversible, periplasmatic
   L-aspartate [periplasm] + 2 H+ [periplasm] -> L-aspartate [cytosol] + 2 H+ [cytosol]

57. (R)-3-hydroxybutyrate diffusion extracellular to periplasm
   (R)-3-hydroxybutyrate [extracellular space] <-> (R)-3-hydroxybutyrate [periplasm]

58. Transport of (R)-3-hydroxybutanoate [extraorganism-cytosol](passive), periplasmatic
   (R)-3-hydroxybutyrate [periplasm] <-> (R)-3-hydroxybutyrate [cytosol]

59. butanesulfonate diffusion extracellular to periplasm
   butanesulfonate [extracellular space] <-> butanesulfonate [periplasm]

60. butanesulfonate transport via ABC system, periplasmatic
   ATP [cytosol] + butanesulfonate [periplasm] + H2O [cytosol] -> ADP [cytosol] + butanesulfonate [cytosol] + H+ [cytosol] + phosphate [cytosol]

61. butyrate diffusion extracellular to periplasm
   Butyrate [extracellular space] <-> Butyrate [periplasm]

62. Butyrate Transport via Proton Symport, Reversible, periplasmatic
   Butyrate [periplasm] + H+ [periplasm] <-> Butyrate [cytosol] + H+ [cytosol]

63. calcium(2+) diffusion extracellular to periplasm, EC 3.6.3.8
   calcium(2+) [extracellular space] <-> calcium(2+) [periplasm]

64. Calcium transport via proton antiport, irreversible, periplasmatic
   calcium(2+) [periplasm] + H+ [cytosol] -> calcium(2+) [cytosol] + H+ [periplasm]

65. Cob(I)alamin diffusion extracellular to periplasm
   Cob(I)alamin [extracellular space] <-> Cob(I)alamin [periplasm]

66. Cob(1)alamin transport via ABC system, periplasmatic, EC 3.6.3.33
   ATP [cytosol] + Cob(I)alamin [periplasm] + H2O [cytosol] -> ADP [cytosol] + Cob(I)alamin [cytosol] + H+ [cytosol] + phosphate [cytosol]

67. Cob(II)alamin diffusion extracellular to periplasm
   Cob(II)alamin [extracellular space] <-> Cob(II)alamin [periplasm]

68. Cob(II)alamin transport via ABC system, periplasmatic
   ATP [cytosol] + Cob(II)alamin [periplasm] + H2O [cytosol] -> ADP [cytosol] + Cob(II)alamin [cytosol] + H+ [cytosol] + phosphate [cytosol]

69. cadmium transport out via ABC system, periplasmatic
   ATP [cytosol] + Cadmium [cytosol] + H2O [cytosol] -> ADP [cytosol] + Cadmium [periplasm] + H+ [cytosol] + phosphate [cytosol]

70. cadmium transport out via antiport, reversible, periplasmatic
   Cadmium [cytosol] + H+ [periplasm] + potassium [periplasm] <-> Cadmium [periplasm] + H+ [cytosol] + potassium [cytosol]

71. Cadmium diffusion extracellular to periplasm
   Cadmium [extracellular space] <-> Cadmium [periplasm]

72. potassium transport via uniport reversible (facilitated diffusion), periplasmatic
   potassium [periplasm] <-> potassium [cytosol]

73. potassium proton antiporter irreversible, periplasmatic
   H+ [periplasm] + potassium [cytosol] -> H+ [cytosol] + potassium [periplasm]

74. potassium diffusion extracellular to periplasm
   potassium [extracellular space] <-> potassium [periplasm]

75. ZN2t4, periplasmatic
   H+ [periplasm] + potassium [periplasm] + Zinc [cytosol] <-> H+ [cytosol] + potassium [cytosol] + Zinc [periplasm]

76. Zinc diffusion extracellular to periplasm
   Zinc [extracellular space] <-> Zinc [periplasm]

77. zinc transport via ABC system, periplasmatic, EC 3.6.3.5
   ATP [cytosol] + H2O [cytosol] + Zinc [periplasm] -> ADP [cytosol] + H+ [cytosol] + phosphate [cytosol] + Zinc [cytosol]

78. L-cysteinylglycine diffusion extracellular to periplasm
   L-cysteinylglycine [extracellular space] <-> L-cysteinylglycine [periplasm]

79. L-cysteinylglycine transport via ABC system, periplasmatic
   ATP [cytosol] + L-cysteinylglycine [periplasm] + H2O [cytosol] -> ADP [cytosol] + L-cysteinylglycine [cytosol] + H+ [cytosol] + phosphate [cytosol]

80. Chloramphenicol diffusion extracellular to periplasm
   Chloramphenicol [extracellular space] <-> Chloramphenicol [periplasm]

81. Chloramphenicol transport, reversible, hypothetical reaction, periplasmatic
   Chloramphenicol [periplasm] <-> Chloramphenicol [cytosol]

82. Choline diffusion extracellular to periplasm
   Choline [extracellular space] <-> Choline [periplasm]

83. choline transport via proton symport, reversible, periplasmatic
   Choline [periplasm] + H+ [periplasm] <-> Choline [cytosol] + H+ [cytosol]

84. Citrate diffusion extracellular to periplasm
   Citrate [extracellular space] <-> Citrate [periplasm]

85. iron (III) dicitrate transport via ABC system, periplasmatic
   ATP [cytosol] + 2 Citrate [periplasm] + Fe3+ [periplasm] + H2O [cytosol] -> ADP [cytosol] + 2 Citrate [cytosol] + Fe3+ [cytosol] + H+ [cytosol] + phosphate [cytosol]

86. Chloride diffusion extracellular to periplasm
   Chloride [extracellular space] <-> Chloride [periplasm]

87. Major Facilitator(MFS) TCDB:2.A.1.14.6, periplasmatic
   Chloride [periplasm] <-> Chloride [cytosol]

88. carbon dioxide diffusion extracellular to periplasm
   CO2 [extracellular space] <-> CO2 [periplasm]

89. CO2 Transporter via Diffusion, periplasmatic
   CO2 [periplasm] <-> CO2 [cytosol]

90. Co2+ diffusion extracellular to periplasm
   Co2+ [extracellular space] <-> Co2+ [periplasm]

91. cobalt transport in/out via permease (no H+), periplasmatic
   Co2+ [cytosol] <-> Co2+ [periplasm]

92. cytosine diffusion extracellular to periplasm
   cytosine [extracellular space] <-> cytosine [periplasm]

93. cytosine transport in via proton symport, periplasmatic
   cytosine [periplasm] + H+ [periplasm] -> cytosine [cytosol] + H+ [cytosol]

94. Cu2+ diffusion extracellular to periplasm
   Cu2+ [extracellular space] <-> Cu2+ [periplasm]

95. Copper transport via ABC system, periplasmatic
   ATP [cytosol] + Cu2+ [periplasm] + H2O [cytosol] -> ADP [cytosol] + Cu2+ [cytosol] + H+ [cytosol] + phosphate [cytosol]

96. Copper export via ATPase, periplasmatic
   ATP [cytosol] + Cu2+ [cytosol] + H2O [cytosol] -> ADP [cytosol] + Cu2+ [periplasm] + H+ [cytosol] + phosphate [cytosol]

97. Cyanate diffusion extracellular to periplasm
   Cyanate [extracellular space] <-> Cyanate [periplasm]

98. Cyanate transport via proton symport, periplasmatic
   Cyanate [periplasm] + H+ [periplasm] -> Cyanate [cytosol] + H+ [cytosol]

99. Clonazepam diffusion extracellular to periplasm
   Clonazepam [extracellular space] <-> Clonazepam [periplasm]

100. Clonazepam transport, reversible, hypothetical reaction, periplasmatic
   Clonazepam [periplasm] <-> Clonazepam [cytosol]

101. ethanesulfonate diffusion extracellular to periplasm
   ethanesulfonate [extracellular space] <-> ethanesulfonate [periplasm]

102. ethanesulfonate transport via ABC system, periplasmatic
   ATP [cytosol] + ethanesulfonate [periplasm] + H2O [cytosol] -> ADP [cytosol] + ethanesulfonate [cytosol] + H+ [cytosol] + phosphate [cytosol]

103. ethanol diffusion extracellular to periplasm
   Ethanol [extracellular space] <-> Ethanol [periplasm]

104. ethanol reversible transport via proton symport, periplasmatic
   Ethanol [periplasm] + H+ [periplasm] <-> Ethanol [cytosol] + H+ [cytosol]

105. Fe2+ diffusion extracellular to periplasm
   Fe2+ [extracellular space] <-> Fe2+ [periplasm]

106. iron (II) transport via ABC system, periplasmatic
   ATP [cytosol] + Fe2+ [periplasm] + H2O [cytosol] -> ADP [cytosol] + Fe2+ [cytosol] + H+ [cytosol] + phosphate [cytosol]

107. Fe3+ diffusion extracellular to periplasm
   Fe3+ [extracellular space] <-> Fe3+ [periplasm]

108. iron (III) transport via ABC system, periplasmatic, EC 3.6.3.30
   ATP [cytosol] + Fe3+ [periplasm] + H2O [cytosol] -> ADP [cytosol] + Fe3+ [cytosol] + H+ [cytosol] + phosphate [cytosol]

109. Ferrichrome diffusion extracellular to periplasm
   Ferrichrome [extracellular space] <-> Ferrichrome [periplasm]

110. Ferrichrome transport via ABC module, periplasmatic, EC 3.6.3.34
   ATP [cytosol] + Ferrichrome [periplasm] + H2O [cytosol] -> ADP [cytosol] + Ferrichrome [cytosol] + H+ [cytosol] + phosphate [cytosol]

111. D-Fructose diffusion extracellular to periplasm
   D-Fructose [extracellular space] <-> D-Fructose [periplasm]

112. D-fructose transport via PEP:Pyr PTS, periplasmatic
   D-Fructose [periplasm] + Phosphoenolpyruvate [cytosol] -> D-Fructose 1-phosphate [cytosol] + Pyruvate [cytosol]

113. Fumarate diffusion extracellular to periplasm
   Fumarate [extracellular space] <-> Fumarate [periplasm]

114. Fumarate transport via proton symport (2 H), periplasmatic
   Fumarate [periplasm] + 2 H+ [periplasm] -> Fumarate [cytosol] + 2 H+ [cytosol]

115. Fumarate transport via diffusion, periplasmatic
   Fumarate [cytosol] <-> Fumarate [periplasm]

116. D-Galactonate diffusion extracellular to periplasm
   D-Galactonate [extracellular space] <-> D-Galactonate [periplasm]

117. D-galactonate transport via proton symport, reversible, periplasmatic
   D-Galactonate [periplasm] + H+ [periplasm] <-> D-Galactonate [cytosol] + H+ [cytosol]

118. galactitol diffusion extracellular to periplasm
   galactitol [extracellular space] <-> galactitol [periplasm]

119. Galactitol transport via PEP:Pyr PTS, periplasmatic
   galactitol [periplasm] + Phosphoenolpyruvate [cytosol] -> Galactitol 1-phosphate [cytosol] + Pyruvate [cytosol]

120. D-Glucosamine diffusion extracellular to periplasm
   D-Glucosamine [extracellular space] <-> D-Glucosamine [periplasm]

121. D-glucosamine transport via PEP:Pyr PTS, periplasmatic
   D-Glucosamine [periplasm] + Phosphoenolpyruvate [cytosol] -> D-Glucosamine 6-phosphate [cytosol] + Pyruvate [cytosol]

122. glycolaldehyde diffusion extracellular to periplasm
   glycolaldehyde [extracellular space] <-> glycolaldehyde [periplasm]

123. Glycoaldehydye reversible transport, periplasmatic
   glycolaldehyde [periplasm] <-> glycolaldehyde [cytosol]

124. D-gluconate diffusion extracellular to periplasm
   D-gluconate [extracellular space] <-> D-gluconate [periplasm]

125. D-glucose diffusion extracellular to periplasm
   D-glucose [extracellular space] <-> D-glucose [periplasm]

126. D-glucose transport via PEP:Pyr PTS, periplasmatic
   D-glucose [periplasm] + Phosphoenolpyruvate [cytosol] -> D-Glucose 6-phosphate [cytosol] + Pyruvate [cytosol]

127. L-glutamate diffusion extracellular to periplasm
   L-glutamate [extracellular space] <-> L-glutamate [periplasm]

128. L-glutamate transport via ABC system, periplasmatic, EC 3.6.3.21
   ATP [cytosol] + L-glutamate [periplasm] + H2O [cytosol] -> ADP [cytosol] + L-glutamate [cytosol] + H+ [cytosol] + phosphate [cytosol]

129. L-glutamate transport via proton symport, reversible, periplasmatic
   L-glutamate [periplasm] + H+ [periplasm] <-> L-glutamate [cytosol] + H+ [cytosol]

130. Na+/glutamate symport (reversible), periplasmatic
   L-glutamate [periplasm] + Sodium [periplasm] <-> L-glutamate [cytosol] + Sodium [cytosol]

131. Glycyl-L-asparagine diffusion extracellular to periplasm
   Glycyl-L-asparagine [extracellular space] <-> Glycyl-L-asparagine [periplasm]

132. Glycyl-L-asparagine transport via ABC system, periplasmatic
   ATP [cytosol] + Glycyl-L-asparagine [periplasm] + H2O [cytosol] -> ADP [cytosol] + Glycyl-L-asparagine [cytosol] + H+ [cytosol] + phosphate [cytosol]

133. Glycyl-L-aspartate diffusion extracellular to periplasm
   Glycyl-L-aspartate [extracellular space] <-> Glycyl-L-aspartate [periplasm]

134. Glycyl-L-aspartate transport via ABC system, periplasmatic
   ATP [cytosol] + Glycyl-L-aspartate [periplasm] + H2O [cytosol] -> ADP [cytosol] + Glycyl-L-aspartate [cytosol] + H+ [cytosol] + phosphate [cytosol]

135. glycine betaine diffusion extracellular to periplasm
   glycine betaine [extracellular space] <-> glycine betaine [periplasm]

136. Glycine betaine transport via ABC system, periplasmatic
   ATP [cytosol] + glycine betaine [periplasm] + H2O [cytosol] -> ADP [cytosol] + glycine betaine [cytosol] + H+ [cytosol] + phosphate [cytosol]

137. Glycine betaine transport via proton symport, reversible, periplasmatic
   glycine betaine [periplasm] + H+ [periplasm] <-> glycine betaine [cytosol] + H+ [cytosol]

138. Gly-Cys diffusion extracellular to periplasm
   Gly-Cys [extracellular space] <-> Gly-Cys [periplasm]

139. Gly-Cys ABC transporter, periplasmatic
   ATP [cytosol] + Gly-Cys [periplasm] + H2O [cytosol] -> ADP [cytosol] + Gly-Cys [cytosol] + H+ [cytosol] + phosphate [cytosol]

140. Glycyl-L-glutamine diffusion extracellular to periplasm
   Glycyl-L-glutamine [extracellular space] <-> Glycyl-L-glutamine [periplasm]

141. Glycyl-L-glutamine transport via ABC system, periplasmatic
   ATP [cytosol] + Glycyl-L-glutamine [periplasm] + H2O [cytosol] -> ADP [cytosol] + Glycyl-L-glutamine [cytosol] + H+ [cytosol] + phosphate [cytosol]

142. Glycyl-L-glutamate diffusion extracellular to periplasm
   Glycyl-L-glutamate [extracellular space] <-> Glycyl-L-glutamate [periplasm]

143. Glycyl-L-glutamate transport via ABC system, periplasmatic
   ATP [cytosol] + Glycyl-L-glutamate [periplasm] + H2O [cytosol] -> ADP [cytosol] + Glycyl-L-glutamate [cytosol] + H+ [cytosol] + phosphate [cytosol]

144. Glycylleucine diffusion extracellular to periplasm
   Glycylleucine [extracellular space] <-> Glycylleucine [periplasm]

145. Transport of Glycylleucine by the Apical Pept1 Amino Acid Transporters, periplasmatic
   Glycylleucine [periplasm] + H+ [periplasm] -> Glycylleucine [cytosol] + H+ [cytosol]

146. Glycyl-L-methionine diffusion extracellular to periplasm
   Glycyl-L-methionine [extracellular space] <-> Glycyl-L-methionine [periplasm]

147. Glycyl-L-methionine transport via ABC system, periplasmatic
   ATP [cytosol] + Glycyl-L-methionine [periplasm] + H2O [cytosol] -> ADP [cytosol] + Glycyl-L-methionine [cytosol] + H+ [cytosol] + phosphate [cytosol]

148. Glycylphenylalanine diffusion extracellular to periplasm
   Glycylphenylalanine [extracellular space] <-> Glycylphenylalanine [periplasm]

149. Glycyl-L-phenylalanine transport via ABC system, periplasmatic
   ATP [cytosol] + Glycylphenylalanine [periplasm] + H2O [cytosol] -> ADP [cytosol] + Glycylphenylalanine [cytosol] + H+ [cytosol] + phosphate [cytosol]

Subsystem: Transport, periplasmatic